PHAs Metabolism in Lactobacillus acidipiscis ACA DC 1533
Subsystem of EMBL GEMs Lactobacillus acidipiscis ACA DC 1533, a genome-scale metabolic model of Lactobacillus acidipiscis ACA DC 1533. It holds 4 reactions.
The model file names no subsystems; reactions are grouped by the subsystem or pathway that their identifiers have in BiGG, VMH, KEGG or MetaCyc, so a group may be only a fragment of its pathway.

1. 3 Hydroxyacyl ACPCoA Transacylase
   (R)-3-Hydroxydecanoyl-[acyl-carrier protein] + CoA ⇌ Acyl carrier protein + (R)-Hydroxydecanoyl-CoA  (cytosol)

2. 3 Hydroxyacyl ACPCoA Transacylase
   (R)-3-Hydroxyoctanoyl-[acyl-carrier protein] + CoA ⇌ Acyl carrier protein + (R)-Hydroxyoctanoyl-CoA  (cytosol)

3. 3R  3 Hydroxyacyl CoANADP oxidoreductase, EC 1.1.1.36
   3-Oxooctanoyl-CoA + H+ + NADPH ⇌ NADP+ + (R)-Hydroxyoctanoyl-CoA  (cytosol)

4. 3R  3 Hydroxyacyl CoANADP oxidoreductase, EC 1.1.1.36
   3-Oxodecanoyl-CoA + H+ + NADPH ⇌ NADP+ + (R)-Hydroxydecanoyl-CoA  (cytosol)